One subsystem of AGORA 1.03 Brevundimonas bacteroides DSM 4726, a genome-scale metabolic model of Brevundimonas bacteroides DSM 4726: 7 reactions and 5 genes.

reaction | equation | compartment | EC | gene rule | PMID
D-Fructose 1-Phosphate D-Glyceraldehyde-3-Phosphate-Lyase | D-Fructose 1-phosphate <=> Dihydroxyacetone phosphate + D-Glyceraldehyde | cytosol | 4.1.2.13 | g.240103.CDS.1775 | -
Hexokinase (D-Mannose:ATP) | ATP + D-Mannose => ADP + H+ + D-Mannose 6-phosphate | cytosol | 2.7.1.1, 2.7.1.7 | - | -
Mannose-6-Phosphate Isomerase | D-Mannose 6-phosphate <=> D-Fructose 6-phosphate | cytosol | 5.3.1.8 | - | -
Phosphomannomutase | D-Mannose 1-phosphate <=> D-Mannose 6-phosphate | cytosol | 5.4.2.8 | g.240103.CDS.430 | -
Mannose-1-Phosphate Guanylyltransferase (GDP) | GDP + H+ + D-Mannose 1-phosphate => GDP-alpha-D-mannose(2-) + phosphate | cytosol | 2.7.7.22 | g.240103.CDS.465 or g.240103.CDS.465 | -
xylose isomerase | D-glucose <=> D-Fructose | cytosol | 5.3.1.5 | g.240103.CDS.2125 | -
Hexokinase (D-Fructose:ATP) | ATP + D-Fructose => ADP + D-Fructose 6-phosphate + H+ | cytosol | 2.7.1.1, 2.7.1.4 | g.240103.CDS.2219 | -

Subsystem: Fructose and mannose metabolism